Pathway: Biosynthesis of cofactors - Anaerotignum sp. MB30-C6
KEGG pathway anv01240
Organism: Anaerotignum sp. MB30-C6 (Prokaryotes > Bacteria > Clostridia > Anaerotignum)
Projected from a reference pathway through KEGG orthologs, so not all of it need apply to this organism.
Class: Pathway map

De novo pyrimidine biosynthesis, glutamine (+ PRPP) => UMP (module M00051, complete in this genome):
1) L-Glutamine => Carbamoyl phosphate. 2 ATP + L-Glutamine + HCO3- + H2O <=> 2 ADP + Orthophosphate + L-Glutamate + Carbamoyl phosphate (R00575, EC 6.3.5.5). Catalysed by carbamoyl-phosphate synthase large subunit: carB (RBQ60_00180), carB (RBQ60_03280); carbamoyl-phosphate synthase small subunit: RBQ60_00185.
2) Carbamoyl phosphate => N-Carbamoyl-L-aspartate. Carbamoyl phosphate + L-Aspartate <=> Orthophosphate + N-Carbamoyl-L-aspartate (R01397, EC 2.1.3.2). Catalysed by aspartate carbamoyltransferase catalytic subunit: pyrB (RBQ60_03255), RBQ60_04775; aspartate carbamoyltransferase regulatory subunit: RBQ60_03250.
3) N-Carbamoyl-L-aspartate => (S)-Dihydroorotate. (S)-Dihydroorotate + H2O <=> N-Carbamoyl-L-aspartate (R01993, EC 3.5.2.3). Catalysed by dihydroorotase: RBQ60_03285, RBQ60_04780.
4) (S)-Dihydroorotate => Orotate. (S)-Dihydroorotate + NAD+ <=> Orotate + H+ + NADH (R01869, EC 1.3.1.14). Catalysed by dihydroorotate dehydrogenase electron transfer subunit: RBQ60_03275; dihydroorotate dehydrogenase (NAD+) catalytic subunit: RBQ60_03270.
5) Orotate + 5-Phospho-alpha-D-ribose 1-diphosphate => Orotidine 5'-phosphate. Orotidine 5'-phosphate + Diphosphate <=> Orotate + 5-Phospho-alpha-D-ribose 1-diphosphate (R01870, EC 2.4.2.10). Catalysed by orotate phosphoribosyltransferase: pyrE (RBQ60_03260).
6) Orotidine 5'-phosphate => UMP. Orotidine 5'-phosphate <=> UMP + CO2 (R00965, EC 4.1.1.23). Catalysed by orotidine-5'-phosphate decarboxylase: pyrF (RBQ60_03265).

Coenzyme A biosynthesis, pantothenate => CoA (module M00120, complete in this genome):
1) Pantothenate => D-4'-Phosphopantothenate. ATP + Pantothenate <=> ADP + D-4'-Phosphopantothenate (R03018, EC 2.7.1.33). Catalysed by type III pantothenate kinase: RBQ60_13620, RBQ60_13625.
2) D-4'-Phosphopantothenate => (R)-4'-Phosphopantothenoyl-L-cysteine. CTP + D-4'-Phosphopantothenate + L-Cysteine <=> CMP + Diphosphate + (R)-4'-Phosphopantothenoyl-L-cysteine (R04231, EC 6.3.2.5). Catalysed by phosphopantothenoylcysteine decarboxylase / phosphopantothenate---cysteine ligase: coaBC (RBQ60_05875).
3) (R)-4'-Phosphopantothenoyl-L-cysteine => Pantetheine 4'-phosphate. (R)-4'-Phosphopantothenoyl-L-cysteine <=> Pantetheine 4'-phosphate + CO2 (R03269, EC 4.1.1.36). Catalysed by phosphopantothenoylcysteine decarboxylase / phosphopantothenate---cysteine ligase: coaBC.
4) Pantetheine 4'-phosphate => Dephospho-CoA. ATP + Pantetheine 4'-phosphate <=> Diphosphate + Dephospho-CoA (R03035, EC 2.7.7.3). Catalysed by pantetheine-phosphate adenylyltransferase: coaD (RBQ60_03130).
5) Dephospho-CoA => CoA. ATP + Dephospho-CoA <=> ADP + CoA (R00130, EC 2.7.1.24). Catalysed by dephospho-CoA kinase: coaE (RBQ60_05325).

C1-unit interconversion, prokaryotes (module M00140, complete in this genome):
1) Tetrahydrofolate => 5,10-Methylenetetrahydrofolate. 5,10-Methylenetetrahydrofolate + Glycine + H2O <=> Tetrahydrofolate + L-Serine (R00945, EC 2.1.2.1). Catalysed by glycine hydroxymethyltransferase: glyA (RBQ60_05110).
2) 5,10-Methylenetetrahydrofolate <=> 5,10-Methenyltetrahydrofolate. 5,10-Methylenetetrahydrofolate + NADP+ <=> 5,10-Methenyltetrahydrofolate + NADPH (R01220, EC 1.5.1.5). Catalysed by methylenetetrahydrofolate dehydrogenase (NADP+) / methenyltetrahydrofolate cyclohydrolase: RBQ60_13045.
3) 5,10-Methenyltetrahydrofolate <=> 10-Formyltetrahydrofolate. 5,10-Methenyltetrahydrofolate + H2O <=> 10-Formyltetrahydrofolate + H+ (R01655, EC 3.5.4.9). Catalysed by methylenetetrahydrofolate dehydrogenase (NADP+) / methenyltetrahydrofolate cyclohydrolase: RBQ60_13045.
4) 10-Formyltetrahydrofolate => Tetrahydrofolate. Tetrahydrofolate + Formate + ATP <=> ADP + Orthophosphate + 10-Formyltetrahydrofolate (R00943, EC 6.3.4.3). Catalysed by formate--tetrahydrofolate ligase: RBQ60_13050.

Riboflavin biosynthesis, plants and bacteria, GTP => riboflavin/FMN/FAD (module M00125, partly present):
1) GTP => 2,5-Diamino-6-(5-phospho-D-ribosylamino)pyrimidin-4(3H)-one. GTP + 4 H2O <=> Formate + 2,5-Diamino-6-(5-phospho-D-ribosylamino)pyrimidin-4(3H)-one + 2 Orthophosphate (R00425, EC 3.5.4.25). Catalysed by 3,4-dihydroxy 2-butanone 4-phosphate synthase / GTP cyclohydrolase II: RBQ60_13720.
2) 2,5-Diamino-6-(5-phospho-D-ribosylamino)pyrimidin-4(3H)-one => 5-Amino-6-(5'-phosphoribosylamino)uracil. 2,5-Diamino-6-(5-phospho-D-ribosylamino)pyrimidin-4(3H)-one + H2O <=> 5-Amino-6-(5'-phosphoribosylamino)uracil + Ammonia (R03459, EC 3.5.4.26). Catalysed by diaminohydroxyphosphoribosylaminopyrimidine deaminase / 5-amino-6-(5-phosphoribosylamino)uracil reductase: ribD (RBQ60_13710).
3) 5-Amino-6-(5'-phosphoribosylamino)uracil => 5-Amino-6-(5'-phospho-D-ribitylamino)uracil. 5-Amino-6-(5'-phospho-D-ribitylamino)uracil + NADP+ <=> 5-Amino-6-(5'-phosphoribosylamino)uracil + NADPH + H+ (R03458, EC 1.1.1.193). Catalysed by diaminohydroxyphosphoribosylaminopyrimidine deaminase / 5-amino-6-(5-phosphoribosylamino)uracil reductase: ribD.
4) 5-Amino-6-(5'-phospho-D-ribitylamino)uracil => 5-Amino-6-(1-D-ribitylamino)uracil. Reaction R07280. No gene is listed for this step.
5) New starting compound: D-Ribulose 5-phosphate => L-3,4-Dihydroxybutan-2-one 4-phosphate. D-Ribulose 5-phosphate <=> L-3,4-Dihydroxybutan-2-one 4-phosphate + Formate (R07281, EC 4.1.99.12). Catalysed by 3,4-dihydroxy 2-butanone 4-phosphate synthase / GTP cyclohydrolase II: RBQ60_13720.
6) 5-Amino-6-(1-D-ribitylamino)uracil + L-3,4-Dihydroxybutan-2-one 4-phosphate => 6,7-Dimethyl-8-(D-ribityl)lumazine. 5-Amino-6-(1-D-ribitylamino)uracil + L-3,4-Dihydroxybutan-2-one 4-phosphate <=> 6,7-Dimethyl-8-(D-ribityl)lumazine + 2 H2O + Orthophosphate (R04457, EC 2.5.1.78). Catalysed by 6,7-dimethyl-8-ribityllumazine synthase: ribE (RBQ60_13725).
7) 6,7-Dimethyl-8-(D-ribityl)lumazine => Riboflavin. 2 6,7-Dimethyl-8-(D-ribityl)lumazine <=> Riboflavin + 5-Amino-6-(1-D-ribitylamino)uracil (R00066, EC 2.5.1.9). Catalysed by riboflavin synthase: RBQ60_13715.
8) Riboflavin => FMN. ATP + Riboflavin <=> ADP + FMN (R00549, EC 2.7.1.26). Catalysed by riboflavin kinase / FMN adenylyltransferase: RBQ60_02840.
9) FMN => FAD. ATP + FMN <=> Diphosphate + FAD (R00161, EC 2.7.7.2). Catalysed by riboflavin kinase / FMN adenylyltransferase: RBQ60_02840.

Thiamine biosynthesis, prokaryotes, AIR (+ DXP/tyrosine) => TMP/TPP (module M00127, partly present):
1) Sulfur-carrier protein => Adenylyl-[sulfur-carrier protein]. Sulfur-carrier protein + ATP <=> Adenylyl-[sulfur-carrier protein] + Diphosphate (R07459, EC 2.7.7.73). Catalysed by sulfur carrier protein ThiS adenylyltransferase: thiF (RBQ60_12155).
2) Adenylyl-[sulfur-carrier protein] => Thiocarboxy-[sulfur-carrier protein]. [Enzyme]-S-sulfanylcysteine + Adenylyl-[sulfur-carrier protein] + Reduced acceptor <=> AMP + Thiocarboxy-[sulfur-carrier protein] + [Enzyme]-cysteine + Acceptor (R07461, EC 2.8.1.4). Catalysed by tRNA uracil 4-sulfurtransferase: thiI (RBQ60_01205).
3) New starting compound: L-Tyrosine => Iminoglycine. L-Tyrosine + S-Adenosyl-L-methionine + Reduced acceptor <=> Iminoglycine + 4-Cresol + 5'-Deoxyadenosine + L-Methionine + Acceptor (R10246, EC 4.1.99.19). Catalysed by 2-iminoacetate synthase: hydG (RBQ60_09110), thiH (RBQ60_12145).
4) 1-Deoxy-D-xylulose 5-phosphate + Iminoglycine + Thiocarboxy-[sulfur-carrier protein] => 2-[(2R,5Z)-2-Carboxy-4-methylthiazol-5(2H)-ylidene]ethyl phosphate. 1-Deoxy-D-xylulose 5-phosphate + Iminoglycine + Thiocarboxy-[sulfur-carrier protein] <=> 2-[(2R,5Z)-2-Carboxy-4-methylthiazol-5(2H)-ylidene]ethyl phosphate + Sulfur-carrier protein + 2 H2O (R10247, EC 2.8.1.10). Catalysed by thiazole synthase: RBQ60_12150.
5) 2-[(2R,5Z)-2-Carboxy-4-methylthiazol-5(2H)-ylidene]ethyl phosphate => 2-(2-Carboxy-4-methylthiazol-5-yl)ethyl phosphate. Reaction R09977. No gene is listed for this step.
6) New starting compound: Aminoimidazole ribotide => 4-Amino-2-methyl-5-(phosphooxymethyl)pyrimidine. Aminoimidazole ribotide + S-Adenosyl-L-methionine <=> 4-Amino-2-methyl-5-(phosphooxymethyl)pyrimidine + 5'-Deoxyadenosine + L-Methionine + Formate + CO (R03472, EC 4.1.99.17). Catalysed by phosphomethylpyrimidine synthase: thiC (RBQ60_04585).
7) 4-Amino-2-methyl-5-(phosphooxymethyl)pyrimidine => 4-Amino-5-hydroxymethyl-2-methylpyrimidine diphosphate. ATP + 4-Amino-2-methyl-5-(phosphooxymethyl)pyrimidine <=> ADP + 4-Amino-5-hydroxymethyl-2-methylpyrimidine diphosphate (R04509, EC 2.7.4.7). Catalysed by hydroxymethylpyrimidine/phosphomethylpyrimidine kinase: thiD (RBQ60_14815).
8) 4-Amino-5-hydroxymethyl-2-methylpyrimidine diphosphate + 2-(2-Carboxy-4-methylthiazol-5-yl)ethyl phosphate => Thiamin monophosphate. 4-Amino-5-hydroxymethyl-2-methylpyrimidine diphosphate + 2-(2-Carboxy-4-methylthiazol-5-yl)ethyl phosphate <=> Thiamin monophosphate + Diphosphate + CO2 (R10712, EC 2.5.1.3). Catalysed by thiamine-phosphate pyrophosphorylase: thiE (RBQ60_00690).
9) Thiamin monophosphate => Thiamin diphosphate. Reaction R00617. No gene is listed for this step.

Pimeloyl-ACP biosynthesis, BioC-BioH pathway, malonyl-ACP => pimeloyl-ACP (module M00572, partly present):
1) Malonyl-[acyl-carrier protein] => Malonyl-[acp] methyl ester. Reaction R09543. No gene is listed for this step.
2) Malonyl-[acp] methyl ester => 3-Ketoglutaryl-[acp] methyl ester. Malonyl-[acp] methyl ester + Malonyl-[acyl-carrier protein] <=> 3-Ketoglutaryl-[acp] methyl ester + CO2 + Acyl-carrier protein (R10115, EC 2.3.1.179). Catalysed by 3-oxoacyl-[acyl-carrier-protein] synthase II: fabF (RBQ60_11710).
3) 3-Ketoglutaryl-[acp] methyl ester => 3-Hydroxyglutaryl-[acp] methyl ester. 3-Ketoglutaryl-[acp] methyl ester + NADPH + H+ <=> 3-Hydroxyglutaryl-[acp] methyl ester + NADP+ (R10116, EC 1.1.1.100). Catalysed by 3-oxoacyl-[acyl-carrier protein] reductase: RBQ60_11320, fabG (RBQ60_11715).
4) 3-Hydroxyglutaryl-[acp] methyl ester => Enoylglutaryl-[acp] methyl ester. 3-Hydroxyglutaryl-[acp] methyl ester <=> Enoylglutaryl-[acp] methyl ester + H2O (R10117, EC 4.2.1.59). Catalysed by 3-hydroxyacyl-[acyl-carrier-protein] dehydratase: fabZ (RBQ60_11700).
5) Enoylglutaryl-[acp] methyl ester => Glutaryl-[acp] methyl ester. Reaction R10118. No gene is listed for this step.
6) Glutaryl-[acp] methyl ester => 3-Ketopimeloyl-[acp] methyl ester. Glutaryl-[acp] methyl ester + Malonyl-[acyl-carrier protein] <=> 3-Ketopimeloyl-[acp] methyl ester + CO2 + Acyl-carrier protein (R10119, EC 2.3.1.179). Catalysed by 3-oxoacyl-[acyl-carrier-protein] synthase II: fabF.
7) 3-Ketopimeloyl-[acp] methyl ester => 3-Hydroxypimeloyl-[acp] methyl ester. 3-Ketopimeloyl-[acp] methyl ester + NADPH + H+ <=> 3-Hydroxypimeloyl-[acp] methyl ester + NADP+ (R10120, EC 1.1.1.100). Catalysed by 3-oxoacyl-[acyl-carrier protein] reductase: RBQ60_11320, fabG.
8) 3-Hydroxypimeloyl-[acp] methyl ester => Enoylpimeloyl-[acp] methyl ester. 3-Hydroxypimeloyl-[acp] methyl ester <=> Enoylpimeloyl-[acp] methyl ester + H2O (R10121, EC 4.2.1.59). Catalysed by 3-hydroxyacyl-[acyl-carrier-protein] dehydratase: fabZ.
9) Enoylpimeloyl-[acp] methyl ester => Pimeloyl-[acyl-carrier protein] methyl ester. Reaction R10122. No gene is listed for this step.
10) Pimeloyl-[acyl-carrier protein] methyl ester => Pimeloyl-[acyl-carrier protein]. Reaction R09725. No gene is listed for this step.

Adenine ribonucleotide biosynthesis, IMP => ADP,ATP (module M00049, partly present):
1) IMP => N6-(1,2-Dicarboxyethyl)-AMP. GTP + IMP + L-Aspartate <=> GDP + Orthophosphate + N6-(1,2-Dicarboxyethyl)-AMP (R01135, EC 6.3.4.4). Catalysed by adenylosuccinate synthase: RBQ60_10035.
2) N6-(1,2-Dicarboxyethyl)-AMP => AMP. N6-(1,2-Dicarboxyethyl)-AMP <=> Fumarate + AMP (R01083, EC 4.3.2.2). Catalysed by adenylosuccinate lyase: purB (RBQ60_03320).
3) AMP => ADP. ATP + AMP <=> 2 ADP (R00127, EC 2.7.4.3). Catalysed by adenylate kinase: RBQ60_12310.
4) ADP => ATP. Reaction R00331. No gene is listed for this step.

Pantothenate biosynthesis, valine/L-aspartate => pantothenate (module M00119, partly present):
1) L-Valine <=> 3-Methyl-2-oxobutanoic acid. Reaction R01214. No gene is listed for this step.
2) 3-Methyl-2-oxobutanoic acid => 2-Dehydropantoate. 5,10-Methylenetetrahydrofolate + 3-Methyl-2-oxobutanoic acid + H2O <=> Tetrahydrofolate + 2-Dehydropantoate (R01226, EC 2.1.2.11). Catalysed by 3-methyl-2-oxobutanoate hydroxymethyltransferase: panB (RBQ60_05245), panB (RBQ60_05465).
3) 2-Dehydropantoate => (R)-Pantoate. (R)-Pantoate + NADP+ <=> 2-Dehydropantoate + NADPH + H+ (R02472, EC 1.1.1.169). Catalysed by 2-dehydropantoate 2-reductase: RBQ60_02685, RBQ60_05250.
4) New starting compound: L-Aspartate => beta-Alanine. Reaction R00489. No gene is listed for this step.
5) (R)-Pantoate + beta-Alanine => Pantothenate. ATP + (R)-Pantoate + beta-Alanine <=> AMP + Diphosphate + Pantothenate (R02473, EC 6.3.2.1). Catalysed by pantoate--beta-alanine ligase: panC (RBQ60_05470).

Biotin biosynthesis, pimeloyl-ACP/CoA => biotin (module M00123, partly present):
1) Pimeloyl-[acyl-carrier protein] => 8-Amino-7-oxononanoate. Reaction R10124. No gene is listed for this step.
2) New starting compound: Pimeloyl-CoA => 8-Amino-7-oxononanoate. Reaction R03210. No gene is listed for this step.
3) 8-Amino-7-oxononanoate => 7,8-Diaminononanoate. S-Adenosyl-L-methionine + 8-Amino-7-oxononanoate <=> S-Adenosyl-4-methylthio-2-oxobutanoate + 7,8-Diaminononanoate (R03231, EC 2.6.1.62). Catalysed by adenosylmethionine---8-amino-7-oxononanoate aminotransferase: bioA (RBQ60_08190).
4) 7,8-Diaminononanoate => Dethiobiotin. ATP + 7,8-Diaminononanoate + CO2 <=> ADP + Orthophosphate + Dethiobiotin (R03182, EC 6.3.3.3). Catalysed by dethiobiotin synthetase: bioD (RBQ60_08195).
5) Dethiobiotin => Biotin. Dethiobiotin + Sulfur donor + 2 S-Adenosyl-L-methionine + 2 e- + 2 H+ <=> Biotin + 2 L-Methionine + 2 5'-Deoxyadenosine (R01078, EC 2.8.1.6). Catalysed by biotin synthase: bioB (RBQ60_08200), hydE (RBQ60_09115).

Lipoic acid biosynthesis, plants and bacteria, octanoyl-ACP => dihydrolipoyl-E2/H (module M00881, partly present):
1) Octanoyl-[acp] => [Lipoyl-carrier protein E2]-N6-octanoyl-L-lysine. Reaction R12427. No gene is listed for this step.
2) [Lipoyl-carrier protein E2]-N6-octanoyl-L-lysine => Enzyme N6-(dihydrolipoyl)lysine. [Lipoyl-carrier protein E2]-N6-octanoyl-L-lysine + [Fe-S] cluster scaffold protein carrying a [4Fe-4S]2+ cluster + 2 S-Adenosyl-L-methionine + 2 Reduced [2Fe-2S] ferredoxin + 8 H+ <=> Enzyme N6-(dihydrolipoyl)lysine + [Fe-S] cluster scaffold protein + 2 Hydrogen sulfide + 4 Fe2+ + 2 L-Methionine + 2 5'-Deoxyadenosine + 2 Oxidized [2Fe-2S] ferredoxin (R12423, EC 2.8.1.8). Catalysed by lipoyl synthase: lipA (RBQ60_05620).
3) From the substrate of step 1: Octanoyl-[acp] => [Glycine cleavage system H]-N6-octanoyl-L-lysine. Reaction R12428. No gene is listed for this step.
4) [Glycine cleavage system H]-N6-octanoyl-L-lysine => Dihydrolipoylprotein. [Glycine cleavage system H]-N6-octanoyl-L-lysine + [Fe-S] cluster scaffold protein carrying a [4Fe-4S]2+ cluster + 2 S-Adenosyl-L-methionine + 2 Reduced [2Fe-2S] ferredoxin + 8 H+ <=> Dihydrolipoylprotein + [Fe-S] cluster scaffold protein + 2 Hydrogen sulfide + 4 Fe2+ + 2 L-Methionine + 2 5'-Deoxyadenosine + 2 Oxidized [2Fe-2S] ferredoxin (R12424, EC 2.8.1.8). Catalysed by lipoyl synthase: lipA.

Further reactions:
  L-Glutamate => L-Glutamyl-tRNA(Glu). tRNA(Glu) + L-Glutamate + ATP <=> L-Glutamyl-tRNA(Glu) + Diphosphate + AMP (R05578, EC 6.1.1.17). Catalysed by glutamyl-tRNA synthetase: gltX (RBQ60_00840).
  Cob(II)yrinate a,c diamide => Adenosyl cobyrinate a,c diamide. 2 ATP + 2 Cob(II)yrinate a,c diamide + [Reduced NADPH---hemoprotein reductase] <=> 2 Triphosphate + 2 Adenosyl cobyrinate a,c diamide + [Oxidized NADPH---hemoprotein reductase] (R12184, EC 2.5.1.17). Catalysed by cob(I)alamin adenosyltransferase: RBQ60_10785.
  N1-(5-Phospho-alpha-D-ribosyl)-5,6-dimethylbenzimidazole => alpha-Ribazole. N1-(5-Phospho-alpha-D-ribosyl)-5,6-dimethylbenzimidazole + H2O <=> alpha-Ribazole + Orthophosphate (R04594, EC 3.1.3.73). Catalysed by alpha-ribazole phosphatase: RBQ60_09835.
  Nicotinate D-ribonucleotide => Deamino-NAD+. ATP + Nicotinate D-ribonucleotide <=> Diphosphate + Deamino-NAD+ (R03005, EC 2.7.7.18). Catalysed by nicotinate-nucleotide adenylyltransferase: nadD (RBQ60_11945).
  Deamino-NAD+ => NAD+. ATP + Deamino-NAD+ + L-Glutamine + H2O <=> AMP + Diphosphate + NAD+ + L-Glutamate (R00257, EC 6.3.5.1). Catalysed by NAD+ synthase (glutamine-hydrolysing): RBQ60_11285.
  Dihydropteroate => Dihydrofolate. ATP + Dihydropteroate + L-Glutamate <=> ADP + Orthophosphate + Dihydrofolate (R02237, EC 6.3.2.12, 6.3.2.17). Catalysed by dihydrofolate synthase / folylpolyglutamate synthase: RBQ60_06010.
  Dihydrofolate <=> Tetrahydrofolate. Tetrahydrofolate + NAD+ <=> Dihydrofolate + NADH + H+ (R00936, EC 1.5.1.3). Catalysed by dihydrofolate reductase: RBQ60_00980.
  Dihydrofolate <=> Tetrahydrofolate. Tetrahydrofolate + NADP+ <=> Dihydrofolate + NADPH + H+ (R00939, EC 1.5.1.3). Catalysed by dihydrofolate reductase: RBQ60_00980.
  2-Oxo-3-hydroxy-4-phosphobutanoate <=> O-Phospho-4-hydroxy-L-threonine. O-Phospho-4-hydroxy-L-threonine + 2-Oxoglutarate <=> 2-Oxo-3-hydroxy-4-phosphobutanoate + L-Glutamate (R05085, EC 2.6.1.52). Catalysed by phosphoserine aminotransferase: serC (RBQ60_14840).
  Thiamine => Thiamin diphosphate. ATP + Thiamine <=> AMP + Thiamin diphosphate (R00619, EC 2.7.6.2). Catalysed by thiamine pyrophosphokinase: RBQ60_11355.
  8-Amino-7-(carboxyamino)nonanoate => Dethiobiotin. 8-Amino-7-(carboxyamino)nonanoate + ATP <=> Dethiobiotin + ADP + Orthophosphate (R12934, EC 6.3.3.3). Catalysed by dethiobiotin synthetase: bioD.
  UMP <=> UDP. ATP + UMP <=> ADP + UDP (R00158, EC 2.7.4.22). Catalysed by uridylate kinase: pyrH (RBQ60_08400).
  4-Methyl-5-(2-phosphooxyethyl)thiazole + 4-Amino-5-hydroxymethyl-2-methylpyrimidine diphosphate => Thiamin monophosphate. 4-Amino-5-hydroxymethyl-2-methylpyrimidine diphosphate + 4-Methyl-5-(2-phosphooxyethyl)thiazole <=> Diphosphate + Thiamin monophosphate (R03223, EC 2.5.1.3). Catalysed by thiamine-phosphate pyrophosphorylase: thiE.
  NAD+ => NADP+. ATP + NAD+ <=> ADP + NADP+ (R00104, EC 2.7.1.23). Catalysed by NAD+ kinase: RBQ60_09920.
  6-Hydroxymethyl-7,8-dihydropterin diphosphate => N-[(7,8-Dihydropterin-6-yl)methyl]-4-(beta-D-ribofuranosyl)aniline 5'-phosphate. 6-Hydroxymethyl-7,8-dihydropterin diphosphate + 4-(beta-D-Ribofuranosyl)aniline 5'-phosphate <=> N-[(7,8-Dihydropterin-6-yl)methyl]-4-(beta-D-ribofuranosyl)aniline 5'-phosphate + Diphosphate (R10339, EC 2.5.1.105). Catalysed by 7,8-dihydropterin-6-yl-methyl-4-(beta-D-ribofuranosyl)aminobenzene 5'-phosphate synthase: RBQ60_07160, RBQ60_13685.
  Dihydrofolate <=> Folate. Dihydrofolate + NAD+ <=> Folate + NADH + H+ (R02235, EC 1.5.1.3). Catalysed by dihydrofolate reductase: RBQ60_00980.
  Folate => Tetrahydrofolate. Tetrahydrofolate + 2 NAD+ <=> Folate + 2 NADH + 2 H+ (R00937, EC 1.5.1.3). Catalysed by dihydrofolate reductase: RBQ60_00980.
  Tetrahydrofolate <=> THF-L-glutamate. ATP + Tetrahydrofolate + L-Glutamate <=> ADP + Orthophosphate + THF-L-glutamate (R00942, EC 6.3.2.17). Catalysed by dihydrofolate synthase / folylpolyglutamate synthase: RBQ60_06010.
  Folate => Tetrahydrofolate. Tetrahydrofolate + 2 NADP+ <=> Folate + 2 NADPH + 2 H+ (R00940, EC 1.5.1.3). Catalysed by dihydrofolate reductase: RBQ60_00980.
  Dihydrofolate <=> Folate. Dihydrofolate + NADP+ <=> Folate + NADPH + H+ (R02236, EC 1.5.1.3). Catalysed by dihydrofolate reductase: RBQ60_00980.
  Thiamine => 5-(2-Hydroxyethyl)-4-methylthiazole + 4-Amino-5-hydroxymethyl-2-methylpyrimidine. Thiamine + H2O <=> 4-Amino-5-hydroxymethyl-2-methylpyrimidine + 5-(2-Hydroxyethyl)-4-methylthiazole + H+ (R02133, EC 3.5.99.2). Catalysed by thiaminase (transcriptional activator TenA): tenA (RBQ60_00450).
  4-Amino-5-hydroxymethyl-2-methylpyrimidine => 4-Amino-2-methyl-5-(phosphooxymethyl)pyrimidine. ATP + 4-Amino-5-hydroxymethyl-2-methylpyrimidine <=> ADP + 4-Amino-2-methyl-5-(phosphooxymethyl)pyrimidine (R03471, EC 2.7.1.49). Catalysed by hydroxymethylpyrimidine/phosphomethylpyrimidine kinase: thiD.
  5-(2-Hydroxyethyl)-4-methylthiazole => 4-Methyl-5-(2-phosphooxyethyl)thiazole. ATP + 5-(2-Hydroxyethyl)-4-methylthiazole <=> ADP + 4-Methyl-5-(2-phosphooxyethyl)thiazole (R04448, EC 2.7.1.50). Catalysed by hydroxyethylthiazole kinase: thiM (RBQ60_00685).
  Enzyme N6-(dihydrolipoyl)lysine <=> Enzyme N6-(lipoyl)lysine. Enzyme N6-(dihydrolipoyl)lysine + NAD+ <=> Enzyme N6-(lipoyl)lysine + NADH + H+ (R07618, EC 1.8.1.4). Catalysed by dihydrolipoyl dehydrogenase: lpdA (RBQ60_03375), lpdA (RBQ60_05190), lpdA (RBQ60_07760).
  L-Methionine => S-Adenosyl-L-methionine. Orthophosphate + Diphosphate + S-Adenosyl-L-methionine <=> ATP + L-Methionine + H2O (R00177, EC 2.5.1.6). Catalysed by S-adenosylmethionine synthetase: metK (RBQ60_06380), metK (RBQ60_13560).
  Nicotinate => Nicotinate D-ribonucleotide. Nicotinate D-ribonucleotide + Diphosphate + ADP + Orthophosphate <=> Nicotinate + 5-Phospho-alpha-D-ribose 1-diphosphate + ATP + H2O + H+ (R01724, EC 6.3.4.21). Catalysed by nicotinate phosphoribosyltransferase: RBQ60_11610.
  Cob(I)alamin => Cobamide coenzyme. ATP + Cob(I)alamin <=> Triphosphate + Cobamide coenzyme (R01492, EC 2.5.1.17). Catalysed by cob(I)alamin adenosyltransferase: RBQ60_10785.
  L-Cysteine => [Enzyme]-S-sulfanylcysteine. [Enzyme]-cysteine + L-Cysteine <=> [Enzyme]-S-sulfanylcysteine + L-Alanine (R07460, EC 2.8.1.7). Catalysed by cysteine desulfurase: RBQ60_01200, RBQ60_09345, nifS (RBQ60_09900).
  Octanoic acid => [Lipoyl-carrier protein E2]-N6-octanoyl-L-lysine. ATP + Octanoic acid + Lipoyl-carrier protein E2 <=> [Lipoyl-carrier protein E2]-N6-octanoyl-L-lysine + AMP + Diphosphate (R12429, EC 6.3.1.20). Catalysed by lipoate---protein ligase: RBQ60_05625, RBQ60_05820, RBQ60_07765.
  7,8-Dihydrobiopterin => Tetrahydrobiopterin. Tetrahydrobiopterin + NADP+ <=> 7,8-Dihydrobiopterin + NADPH + H+ (R11765, EC 1.5.1.3). Catalysed by dihydrofolate reductase: RBQ60_00980.
  THF-polyglutamate <=> THF-polyglutamate. ATP + THF-polyglutamate(n) + L-Glutamate <=> ADP + Orthophosphate + THF-polyglutamate(n+1) (R04241, EC 6.3.2.17). Catalysed by dihydrofolate synthase / folylpolyglutamate synthase: RBQ60_06010.

Modules complete in this genome:
  De novo pyrimidine biosynthesis, glutamine (+ PRPP) => UMP (M00051)
  C1-unit interconversion, prokaryotes (M00140)
  Coenzyme A biosynthesis, pantothenate => CoA (M00120)
